One subsystem of AGORA2 Cutibacterium acnes HL050PA1, a genome-scale metabolic model of Cutibacterium acnes HL050PA1, version 2.01: 6 reactions and 8 genes.

- 4-Aminobutanal + H2O + NAD+ → 4-Aminobutanoate + 2 H+ + NADH in the cytosol. Aminobutyraldehyde Dehydrogenase (EC 1.2.1.-, 1.2.1.19, 1.2.1.3), encoded by WP_002516030.1 or (WP_002517116.1 or HMPREF9598_RS01130). Rhea 19108; KEGG R02549; MetaNetX MNXR95191.
- 4-Aminobutanal + H2O + NADP+ ⇌ 4-Aminobutanoate + 2 H+ + NADPH in the cytosol. 4-Aminobutyraldehyde:nad[c]+ oxidoreductase (EC 1.2.1.3), encoded by WP_002516030.1. MetaNetX MNXR14923.
- beta-Alanyl-CoA ⇌ H+ + Ammonium + acryloyl-CoA(4-) in the cytosol. beta-Alanyl-CoA cmmonia-lyase, encoded by HMPREF9598_RS04240 or WP_002519413.1.
- beta-Aminopropion aldehyde + H2O + NAD+ → beta-alanine + 2 H+ + NADH in the cytosol. Beta-Aminopropion Aldehyde:NAD+ Oxidoreductase, encoded by WP_002516030.1. MetaNetX MNXR95891.
- beta-Alanopine + H2O + NAD+ ⇌ beta-alanine + H+ + NADH + Pyruvate in the cytosol. N-(D-1-carboxyethyl)-beta-alanine:NAD+ oxidoreductase(beta-alanine-forming), encoded by HMPREF9598_RS03010.
- H2O + N-Acetyl-beta-alanine ⇌ Acetate + beta-alanine in the cytosol. N-Acetyl-beta-alanine amidohydrolase, encoded by WP_002516723.1 or HMPREF9598_RS00360.

Subsystem: Beta-alanine metabolism